Cardiolipin Biosynthesis CL(8:0/21:0/i-22:0/23:0) (SMP0252889)

Organism: Homo sapiens
Category: Metabolite Pathway / Metabolic

Description:
Cardiolipin (CL) is an important component of the inner mitochondrial membrane where it constitutes about 20% of the total lipid composition. It is essential for the optimal function of numerous enzymes that are involved in mitochondrial energy metabolism (Wikipedia). Cardiolipin biosynthesis occurs mainly in the mitochondria, but there also exists an alternative synthesis route for CDP-diacylglycerol that takes place in the endoplasmic reticulum. This second route may supplement this pathway. All membrane-localized enzymes are coloured dark green in the image. First, dihydroxyacetone phosphate (or glycerone phosphate) from glycolysis is used by the cytosolic enzyme glycerol-3-phosphate dehydrogenase [NAD(+)] to synthesize sn-glycerol 3-phosphate. Second, the mitochondrial outer membrane enzyme glycerol-3-phosphate acyltransferase esterifies an acyl-group to the sn-1 position of sn-glycerol 3-phosphate to form 1-acyl-sn-glycerol 3-phosphate (lysophosphatidic acid or LPA). Third, the enzyme 1-acyl-sn-glycerol-3-phosphate acyltransferase converts LPA into phosphatidic acid (PA or 1,2-diacyl-sn-glycerol 3-phosphate) by esterifying an acyl-group to the sn-2 position of the glycerol backbone. PA is then transferred to the inner mitochondrial membrane to continue cardiolipin synthesis. Fourth, magnesium-dependent phosphatidate cytidylyltransferase catalyzes the conversion of PA into CDP-diacylglycerol. Fifth, CDP-diacylglycerol--glycerol-3-phosphate 3-phosphatidyltransferase synthesizes phosphatidylglycerophosphate (PGP). Sixth, phosphatidylglycerophosphatase and protein-tyrosine phosphatase dephosphorylates PGP to form phosphatidylglycerol (PG). Last, cardiolipin synthase catalyzes the synthesis of cardiolipin by transferring a phosphatidyl group from a second CDP-diacylglycerol to PG. It requires a divalent metal cation cofactor.

Reactions among these elements:
1. Dihydroxyacetone phosphate + NADH => Glycerol 3-phosphate + NAD; catalyst: Glycerol-3-phosphate dehydrogenase [NAD(+)], cytoplasmic (GPD1)
2. Octanoyl-CoA + Glycerol 3-phosphate => Coenzyme A + LysoPA(8:0/0:0); catalyst: Glycerol-3-phosphate acyltransferase (GPAM)

Proteins:
Glycerol-3-phosphate dehydrogenase [NAD(+)], cytoplasmic (GPD1, P21695); 1-Acyl-sn-glycerol-3-phosphate acyltransferase epsilon (AGPAT5, Q9NUQ2); Phosphatidate cytidylyltransferase 2 (CDS2, O95674); CDP-diacylglycerol--glycerol-3-phosphate 3-phosphatidyltransferase, mitochondrial (PGS1, Q32NB8); Phosphatidylglycerophosphatase and protein-tyrosine phosphatase 1 (PTPMT1, Q8WUK0); Cardiolipin synthase (CRLS1, Q9UJA2); Glycerol-3-phosphate acyltransferase

Genes in the diagram:
GPAM

Metabolites:
Coenzyme A; Cytidine monophosphate; Cytidine triphosphate; Dihydroxyacetone phosphate; Glycerol 3-phosphate; Heneicosanoyl-CoA; Hydrogen Ion; LysoPA(8:0/0:0); NAD; NADH; Octanoyl-CoA; PA(8:0/21:0); PG(16:0/16:0); Phosphate; Pyrophosphate; Water

References:
PMID 16678169, PMID 21173190, PMID 22409430, PMID 16460752, PMID 24549054, PMID 7772607, PMID 14702039, PMID 17974005